One subsystem of 45254.7 (emmamglass/ProbioticsAndWomensHealth), a genome-scale metabolic model of Indolivaga capnocytophagoides: 10 reactions and 16 genes.
The model file names no subsystems; reactions are grouped by the subsystem or pathway that their identifiers have in BiGG, VMH, KEGG or MetaCyc, so a group may be only a fragment of its pathway.
Identifiers like dys:G7050_16555 are KEGG genes, often of other species, which seem to stand in for this genome's matching genes.

1. Malate Dehydrogenase (Nad), EC 1.1.1.299, 1.1.1.37
   L-Malate + NAD <-> Oxaloacetate + NADH + H+  (cytosol)
   Genes: dys:G7050_16555 or dys:G7050_14350

2. Citrate Synthase, EC 2.3.3.1, 2.3.3.16, 2.3.3.3
   H2O + Acetyl-CoA + Oxaloacetate -> CoA + H+ + Citrate  (cytosol)
   Genes: dys:G7050_01405

3. Aconitate Hydratase, EC 4.2.1.3, 4.2.1.4
   Citrate <-> H2O + cis-Aconitate  (cytosol)
   Genes: dys:G7050_01420

4. Aconitate Hydratase, Cytoplasmic, Putative / Citrate Hydro-Lyase/Aconitase, Putative, EC 4.2.1.3
   cis-Aconitate + H2O <-> Isocitrate  (cytosol)
   Genes: dys:G7050_01420

5. Isocitrate:Nadp+ Oxidoreductase, EC 1.1.1.42
   Isocitrate + NADP <-> NADPH + H+ + Oxalosuccinate  (cytosol)
   Genes: dys:G7050_01410

6. IDH (ambiguous), EC 1.1.1.42, 4.1.1.-
   Oxalosuccinate + H+ -> CO2 + 2-Oxoglutarate  (cytosol)
   Genes: dys:G7050_01410

7. Fumarate Hydratase, EC 4.2.1.2
   L-Malate <-> H2O + Fumarate  (cytosol)
   Genes: dys:G7050_13010 or apib:G8C43_09875

8. Complex_II, EC 1.3.5.1
   Succinate + Q <-> QH2 + Fumarate  (cytosol)
   Genes: bbev:BBEV_2203 or dys:G7050_07905 or dys:G7050_07895 or caba:SBC2_75270 or dys:G7050_07900 or tfr:BR63_17470

9. Pyruvic Carboxylase, EC 6.4.1.1
   ATP + Pyruvate + H2CO3 -> ADP + Phosphate + Oxaloacetate + H+  (cytosol)
   Genes: dys:G7050_01830 or mpd:MCP_0183

10. 2-oxoacid dehydrogenase family protein, EC 2.3.1.61
   Succinyl-CoA + Dihydrolipoamide-E <-> S-Succinyldihydrolipoamide-E + CoA  (cytosol)
   Genes: dys:G7050_00545

Genes: dys:G7050_16555, dys:G7050_14350, dys:G7050_13010, apib:G8C43_09875, bbev:BBEV_2203, dys:G7050_07905, dys:G7050_07895, caba:SBC2_75270, dys:G7050_07900, tfr:BR63_17470, dys:G7050_01410, dys:G7050_01830, mpd:MCP_0183, dys:G7050_00545, dys:G7050_01420, dys:G7050_01405

Subsystem: Citrate cycle (TCA cycle)